Cardiolipin Biosynthesis CL(18:2(9Z,12Z)/20:2(11Z,14Z)/22:6(4Z,7Z,10Z,13Z,16Z,19Z)/18:4(6Z,9Z,12Z,15Z)) (SMP0658080)

Organism: Rattus norvegicus
Category: Metabolite Pathway / Metabolic

Summary:
Cardiolipin (CL) is an important component of the inner mitochondrial membrane where it constitutes about 20% of the total lipid composition. It is essential for the optimal function of numerous enzymes that are involved in mitochondrial energy metabolism (Wikipedia). Cardiolipin biosynthesis occurs mainly in the mitochondria, but there also exists an alternative synthesis route for CDP-diacylglycerol that takes place in the endoplasmic reticulum. This second route may supplement this pathway. All membrane-localized enzymes are coloured dark green in the image. First, dihydroxyacetone phosphate (or glycerone phosphate) from glycolysis is used by the cytosolic enzyme glycerol-3-phosphate dehydrogenase [NAD(+)] to synthesize sn-glycerol 3-phosphate. Second, the mitochondrial outer membrane enzyme glycerol-3-phosphate acyltransferase esterifies an acyl-group to the sn-1 position of sn-glycerol 3-phosphate to form 1-acyl-sn-glycerol 3-phosphate (lysophosphatidic acid or LPA). Third, the enzyme 1-acyl-sn-glycerol-3-phosphate acyltransferase converts LPA into phosphatidic acid (PA or 1,2-diacyl-sn-glycerol 3-phosphate) by esterifying an acyl-group to the sn-2 position of the glycerol backbone. PA is then transferred to the inner mitochondrial membrane to continue cardiolipin synthesis. Fourth, magnesium-dependent phosphatidate cytidylyltransferase catalyzes the conversion of PA into CDP-diacylglycerol. Fifth, CDP-diacylglycerol--glycerol-3-phosphate 3-phosphatidyltransferase synthesizes phosphatidylglycerophosphate (PGP). Sixth, phosphatidylglycerophosphatase and protein-tyrosine phosphatase dephosphorylates PGP to form phosphatidylglycerol (PG). Last, cardiolipin synthase catalyzes the synthesis of cardiolipin by transferring a phosphatidyl group from a second CDP-diacylglycerol to PG. It requires a divalent metal cation cofactor.

References:
PMID 15057822, PMID 22673903, PMID 15489334, PMID 15632090